A KEGG organism pathway
Organism: Photorhabdus laumondii subsp. laumondii DSPV002N (Prokaryotes > Bacteria > Enterobacteria > Photorhabdus)
Derived from the reference map by orthology, which does not show that the pathway is active here.
Only part of this genome's gene assignments is listed here. (part 3 of 9)

Reaction sequence 17
(4) 4-(Cytidine 5'-diphospho)-2-C-methyl-D-erythritol <=> 2-Phospho-4-(cytidine 5'-diphospho)-2-C-methyl-D-erythritol. 4-(Cytidine 5'-diphospho)-2-C-methyl-D-erythritol + ATP <=> 2-Phospho-4-(cytidine 5'-diphospho)-2-C-methyl-D-erythritol + ADP (R05634, EC 2.7.1.148). Catalysed by 4-diphosphocytidyl-2-C-methyl-D-erythritol kinase: A4R40_10360.
(5) 2-Phospho-4-(cytidine 5'-diphospho)-2-C-methyl-D-erythritol <=> 2-C-Methyl-D-erythritol 2,4-cyclodiphosphate. 2-Phospho-4-(cytidine 5'-diphospho)-2-C-methyl-D-erythritol <=> 2-C-Methyl-D-erythritol 2,4-cyclodiphosphate + CMP (R05637, EC 4.6.1.12). Catalysed by 2-C-methyl-D-erythritol 2,4-cyclodiphosphate synthase: ispF (A4R40_03570).
(6) 2-C-Methyl-D-erythritol 2,4-cyclodiphosphate <=> 1-Hydroxy-2-methyl-2-butenyl 4-diphosphate. 2-C-Methyl-D-erythritol 2,4-cyclodiphosphate + 2 Reduced ferredoxin <=> 1-Hydroxy-2-methyl-2-butenyl 4-diphosphate + H2O + 2 Oxidized ferredoxin (R08689, EC 1.17.7.1). Catalysed by (E)-4-hydroxy-3-methylbut-2-enyl-diphosphate synthase: A4R40_06875. Alternatively: 1-Hydroxy-2-methyl-2-butenyl 4-diphosphate + H2O + Oxidized flavodoxin <=> 2-C-Methyl-D-erythritol 2,4-cyclodiphosphate + Reduced flavodoxin (R10859, EC 1.17.7.3). Catalysed by (E)-4-hydroxy-3-methylbut-2-enyl-diphosphate synthase: A4R40_06875.
(7) 1-Hydroxy-2-methyl-2-butenyl 4-diphosphate <=> Isopentenyl diphosphate. 1-Hydroxy-2-methyl-2-butenyl 4-diphosphate + 2 Reduced ferredoxin + 2 H+ <=> Isopentenyl diphosphate + 2 Oxidized ferredoxin + H2O (R05884, EC 1.17.7.4). Catalysed by 4-hydroxy-3-methylbut-2-en-1-yl diphosphate reductase: ispH (A4R40_02950).
(8) Isopentenyl diphosphate <=> Dimethylallyl diphosphate (R01123, EC 5.3.3.2). Catalysed by isopentenyl-diphosphate Delta-isomerase: A4R40_16780, A4R40_19815.

Reaction sequence 18 (genes listed for only part of it)
(1) Sulfur-carrier protein <=> Adenylyl-[sulfur-carrier protein]. Sulfur-carrier protein + ATP <=> Adenylyl-[sulfur-carrier protein] + Diphosphate (R07459, EC 2.7.7.73). Catalysed by sulfur carrier protein ThiS adenylyltransferase: A4R40_02375.
(2) Adenylyl-[sulfur-carrier protein] <=> Thiocarboxy-[sulfur-carrier protein]. [Enzyme]-S-sulfanylcysteine + Adenylyl-[sulfur-carrier protein] + Reduced acceptor <=> AMP + Thiocarboxy-[sulfur-carrier protein] + [Enzyme]-cysteine + Acceptor (R07461, EC 2.8.1.4). Catalysed by tRNA uracil 4-sulfurtransferase: A4R40_19315.
(3) New starting compound: L-Tyrosine <=> Iminoglycine. L-Tyrosine + S-Adenosyl-L-methionine + Reduced acceptor <=> Iminoglycine + 4-Cresol + 5'-Deoxyadenosine + L-Methionine + Acceptor (R10246, EC 4.1.99.19). Catalysed by 2-iminoacetate synthase: thiH (A4R40_02360).
(4) 1-Deoxy-D-xylulose 5-phosphate + Iminoglycine + Thiocarboxy-[sulfur-carrier protein] <=> 2-[(2R,5Z)-2-Carboxy-4-methylthiazol-5(2H)-ylidene]ethyl phosphate. 1-Deoxy-D-xylulose 5-phosphate + Iminoglycine + Thiocarboxy-[sulfur-carrier protein] <=> 2-[(2R,5Z)-2-Carboxy-4-methylthiazol-5(2H)-ylidene]ethyl phosphate + Sulfur-carrier protein + 2 H2O (R10247, EC 2.8.1.10). Catalysed by thiazole synthase: A4R40_02365.
(5) 2-[(2R,5Z)-2-Carboxy-4-methylthiazol-5(2H)-ylidene]ethyl phosphate <=> 2-(2-Carboxy-4-methylthiazol-5-yl)ethyl phosphate. Reaction R09977.
(6) New starting compound: Aminoimidazole ribotide <=> 4-Amino-2-methyl-5-(phosphooxymethyl)pyrimidine. Aminoimidazole ribotide + S-Adenosyl-L-methionine <=> 4-Amino-2-methyl-5-(phosphooxymethyl)pyrimidine + 5'-Deoxyadenosine + L-Methionine + Formate + CO (R03472, EC 4.1.99.17). Catalysed by phosphomethylpyrimidine synthase: A4R40_02385.
(7) 4-Amino-2-methyl-5-(phosphooxymethyl)pyrimidine <=> 4-Amino-5-hydroxymethyl-2-methylpyrimidine diphosphate. ATP + 4-Amino-2-methyl-5-(phosphooxymethyl)pyrimidine <=> ADP + 4-Amino-5-hydroxymethyl-2-methylpyrimidine diphosphate (R04509, EC 2.7.4.7). Catalysed by hydroxymethylpyrimidine/phosphomethylpyrimidine kinase: A4R40_13870.
(8) 4-Amino-5-hydroxymethyl-2-methylpyrimidine diphosphate + 2-(2-Carboxy-4-methylthiazol-5-yl)ethyl phosphate <=> Thiamin monophosphate. 4-Amino-5-hydroxymethyl-2-methylpyrimidine diphosphate + 2-(2-Carboxy-4-methylthiazol-5-yl)ethyl phosphate <=> Thiamin monophosphate + Diphosphate + CO2 (R10712, EC 2.5.1.3). Catalysed by thiamine-phosphate pyrophosphorylase: A4R40_02380.
(9) Thiamin monophosphate <=> Thiamin diphosphate. ATP + Thiamin monophosphate <=> ADP + Thiamin diphosphate (R00617, EC 2.7.4.16). Catalysed by thiamine-monophosphate kinase: A4R40_19370.

Reaction sequence 19
(1) ADP <=> dADP. dADP + Thioredoxin disulfide + H2O <=> Thioredoxin + ADP (R02017, EC 1.17.4.1). Catalysed by ribonucleoside-diphosphate reductase alpha chain: A4R40_06395, A4R40_15250; ribonucleoside-diphosphate reductase beta chain: A4R40_06390, A4R40_15255.
(2) dADP <=> dATP. ATP + dADP <=> ADP + dATP (R01137, EC 2.7.4.6). Catalysed by nucleoside-diphosphate kinase: A4R40_06855, A4R40_11985.
(3) New starting compound: GDP <=> dGDP. dGDP + Thioredoxin disulfide + H2O <=> GDP + Thioredoxin (R02019, EC 1.17.4.1). Catalysed by ribonucleoside-diphosphate reductase alpha chain: A4R40_06395, A4R40_15250; ribonucleoside-diphosphate reductase beta chain: A4R40_06390, A4R40_15255.
(4) dGDP <=> dGTP. ATP + dGDP <=> ADP + dGTP (R01857, EC 2.7.4.6). Catalysed by nucleoside-diphosphate kinase: A4R40_06855, A4R40_11985.
(5) New starting compound: CDP <=> dCDP. dCDP + Thioredoxin disulfide + H2O <=> Thioredoxin + CDP (R02024, EC 1.17.4.1). Catalysed by ribonucleoside-diphosphate reductase alpha chain: A4R40_06395, A4R40_15250; ribonucleoside-diphosphate reductase beta chain: A4R40_06390, A4R40_15255.
(6) dCDP <=> dCTP. ATP + dCDP <=> ADP + dCTP (R02326, EC 2.7.4.6). Catalysed by nucleoside-diphosphate kinase: A4R40_06855, A4R40_11985.
(7) New starting compound: UDP <=> dUDP. dUDP + Thioredoxin disulfide + H2O <=> Thioredoxin + UDP (R02018, EC 1.17.4.1). Catalysed by ribonucleoside-diphosphate reductase alpha chain: A4R40_06395, A4R40_15250; ribonucleoside-diphosphate reductase beta chain: A4R40_06390, A4R40_15255.
(8) dUDP <=> dUTP. ATP + dUDP <=> ADP + dUTP (R02331, EC 2.7.4.6). Catalysed by nucleoside-diphosphate kinase: A4R40_06855, A4R40_11985.

Reaction sequence 20
(1) Oxaloacetate <=> Phosphoenolpyruvate. ATP + Oxaloacetate <=> ADP + Phosphoenolpyruvate + CO2 (R00341, EC 4.1.1.49). Catalysed by phosphoenolpyruvate carboxykinase (ATP): A4R40_00495.
(2) Phosphoenolpyruvate <=> 2-Phospho-D-glycerate. Reaction R00658 (eno), as in step 9 of reaction sequence 10.
(3) 2-Phospho-D-glycerate <=> 3-Phospho-D-glycerate. Reaction R01518 (gpmA, A4R40_02770), as in step 8 of reaction sequence 10.
(4) 3-Phospho-D-glycerate <=> 3-Phospho-D-glyceroyl phosphate. Reaction R01512 (A4R40_04775), as in step 7 of reaction sequence 10.
(5) 3-Phospho-D-glyceroyl phosphate <=> D-Glyceraldehyde 3-phosphate. Reaction R01061 (A4R40_12715), as in step 6 of reaction sequence 10.
(6) D-Glyceraldehyde 3-phosphate <=> Glycerone phosphate. Reaction R01015 (A4R40_23750), as in step 5 of reaction sequence 10.
(7) Glycerone phosphate + D-Glyceraldehyde 3-phosphate <=> D-Fructose 1,6-bisphosphate. Reaction R01068 (A4R40_04780, A4R40_13865), as in step 4 of reaction sequence 10.
(8) D-Fructose 1,6-bisphosphate <=> D-Fructose 6-phosphate. D-Fructose 1,6-bisphosphate + H2O <=> D-Fructose 6-phosphate + Orthophosphate (R00762, EC 3.1.3.11). Catalysed by fructose-1,6-bisphosphatase I: A4R40_22535.

Reaction sequence 21 (genes listed for only part of it)
(1) Chorismate <=> 4-Hydroxybenzoate. 4-Hydroxybenzoate + Pyruvate <=> Chorismate (R01302, EC 4.1.3.40). Catalysed by chorismate lyase: A4R40_21690.
(2) 4-Hydroxybenzoate + all-trans-Polyprenyl diphosphate <=> 4-Hydroxy-3-polyprenylbenzoate. all-trans-Polyprenyl diphosphate + 4-Hydroxybenzoate <=> 4-Hydroxy-3-polyprenylbenzoate + Diphosphate (R05000, EC 2.5.1.39). Catalysed by 4-hydroxybenzoate polyprenyltransferase: ubiA (A4R40_21685).
(3) 4-Hydroxy-3-polyprenylbenzoate <=> 2-Polyprenylphenol. 2-Polyprenylphenol + CO2 <=> 4-Hydroxy-3-polyprenylbenzoate (R04985, EC 4.1.1.98). Catalysed by 4-hydroxy-3-polyprenylbenzoate decarboxylase: A4R40_21850; flavin prenyltransferase: A4R40_15810.
(4) 2-Polyprenylphenol <=> 2-Polyprenyl-6-hydroxyphenol. 2-Polyprenylphenol + NADPH + H+ + Oxygen <=> 2-Polyprenyl-6-hydroxyphenol + NADP+ + H2O (R08768, EC 1.14.13.240). Catalysed by 2-polyprenylphenol 6-hydroxylase: A4R40_17890.
(5) 2-Polyprenyl-6-hydroxyphenol <=> 2-Polyprenyl-6-methoxyphenol. 2-Polyprenyl-6-hydroxyphenol + S-Adenosyl-L-methionine <=> 2-Polyprenyl-6-methoxyphenol + S-Adenosyl-L-homocysteine (R08769, EC 2.1.1.222). Catalysed by 2-polyprenyl-6-hydroxyphenyl methylase / 3-demethylubiquinone-9 3-methyltransferase: A4R40_15245.
(6) 2-Polyprenyl-6-methoxyphenol <=> 2-Methoxy-6-all-trans-polyprenyl-1,4-benzoquinol. Reaction R12658.
(7) 2-Methoxy-6-all-trans-polyprenyl-1,4-benzoquinol <=> 5-Methoxy-2-methyl-3-(all-trans-polyprenyl)benzene-1,4-diol. S-Adenosyl-L-methionine + 2-Methoxy-6-all-trans-polyprenyl-1,4-benzoquinol <=> S-Adenosyl-L-homocysteine + 5-Methoxy-2-methyl-3-(all-trans-polyprenyl)benzene-1,4-diol (R09737, EC 2.1.1.201). Catalysed by demethylmenaquinone methyltransferase / 2-methoxy-6-polyprenyl-1,4-benzoquinol methylase: ubiE.
(8) 5-Methoxy-2-methyl-3-(all-trans-polyprenyl)benzene-1,4-diol <=> 3-Demethylubiquinol. 5-Methoxy-2-methyl-3-(all-trans-polyprenyl)benzene-1,4-diol + Reduced acceptor + Oxygen <=> 3-Demethylubiquinol + Acceptor + H2O (R12067, EC 1.14.99.60). Catalysed by 3-demethoxyubiquinol 3-hydroxylase: ubiF (A4R40_06535).
(9) 3-Demethylubiquinol <=> Ubiquinol. S-Adenosyl-L-methionine + 3-Demethylubiquinol <=> S-Adenosyl-L-homocysteine + Ubiquinol (R12657, EC 2.1.1.64). Catalysed by 2-polyprenyl-6-hydroxyphenyl methylase / 3-demethylubiquinone-9 3-methyltransferase: A4R40_15245.

Reaction sequence 22
(1) L-Glutamyl-tRNA(Glu) <=> (S)-4-Amino-5-oxopentanoate. Reaction R04109 (hemA), as in step 2 of reaction sequence 8.
(2) (S)-4-Amino-5-oxopentanoate <=> 5-Aminolevulinate. Reaction R02272 (A4R40_04505), as in step 3 of reaction sequence 8.
(3) 5-Aminolevulinate <=> Porphobilinogen. Reaction R00036 (A4R40_21865), as in step 4 of reaction sequence 8.
(4) Porphobilinogen <=> Hydroxymethylbilane. Reaction R00084 (hemC), as in step 5 of reaction sequence 8.
(5) Hydroxymethylbilane <=> Uroporphyrinogen III. Reaction R03165 (A4R40_23020), as in step 6 of reaction sequence 8.
(6) Uroporphyrinogen III <=> Precorrin 2. 2 S-Adenosyl-L-methionine + Uroporphyrinogen III <=> 2 S-Adenosyl-L-homocysteine + Precorrin 2 (R03194, EC 2.1.1.107). Catalysed by uroporphyrin-III C-methyltransferase / precorrin-2 dehydrogenase / sirohydrochlorin ferrochelatase: A4R40_03540; uroporphyrin-III C-methyltransferase: A4R40_14835; uroporphyrin-III C-methyltransferase: A4R40_23025.
(7) Precorrin 2 <=> Sirohydrochlorin. Precorrin 2 + NAD+ <=> Sirohydrochlorin + NADH + H+ (R03947, EC 1.3.1.76). Catalysed by uroporphyrin-III C-methyltransferase / precorrin-2 dehydrogenase / sirohydrochlorin ferrochelatase: A4R40_03540.
(8) Sirohydrochlorin <=> Siroheme. Siroheme + 2 H+ <=> Fe2+ + Sirohydrochlorin (R02864, EC 4.99.1.4). Catalysed by uroporphyrin-III C-methyltransferase / precorrin-2 dehydrogenase / sirohydrochlorin ferrochelatase: A4R40_03540.

Reaction sequence 23
(1) GTP <=> Formamidopyrimidine nucleoside triphosphate. Reaction R00428 (folE, A4R40_13925), as in step 1 of reaction sequence 3.
(2) Formamidopyrimidine nucleoside triphosphate <=> 2,5-Diaminopyrimidine nucleoside triphosphate. Reaction R05046 (folE, A4R40_13925), as in step 2 of reaction sequence 3.
(3) 2,5-Diaminopyrimidine nucleoside triphosphate <=> 2,5-Diamino-6-(5'-triphosphoryl-3',4'-trihydroxy-2'-oxopentyl)-amino-4-oxopyrimidine. Reaction R05048 (folE, A4R40_13925), as in step 3 of reaction sequence 3.
(4) 2,5-Diamino-6-(5'-triphosphoryl-3',4'-trihydroxy-2'-oxopentyl)-amino-4-oxopyrimidine <=> 7,8-Dihydroneopterin 3'-triphosphate. Reaction R04639 (folE, A4R40_13925), as in step 4 of reaction sequence 3.
(5) 7,8-Dihydroneopterin 3'-triphosphate <=> 6-Carboxy-5,6,7,8-tetrahydropterin. 7,8-Dihydroneopterin 3'-triphosphate + H2O <=> 6-Carboxy-5,6,7,8-tetrahydropterin + Acetaldehyde + Triphosphate (R09959, EC 4.1.2.50). Catalysed by 6-pyruvoyltetrahydropterin/6-carboxytetrahydropterin synthase: A4R40_03510, A4R40_13930.
(6) 6-Carboxy-5,6,7,8-tetrahydropterin <=> 7-Carboxy-7-carbaguanine. 6-Carboxy-5,6,7,8-tetrahydropterin <=> 7-Carboxy-7-carbaguanine + Ammonia (R10002, EC 4.3.99.3). Catalysed by 7-carboxy-7-deazaguanine synthase: A4R40_03505.
(7) 7-Carboxy-7-carbaguanine <=> 7-Cyano-7-carbaguanine. 2 ATP + Ammonia + 7-Carboxy-7-carbaguanine <=> 2 AMP + 2 Diphosphate + 7-Cyano-7-carbaguanine (R09978, EC 6.3.4.20). Catalysed by 7-cyano-7-deazaguanine synthase: A4R40_19210.
(8) 7-Cyano-7-carbaguanine <=> 7-Aminomethyl-7-carbaguanine. 7-Aminomethyl-7-carbaguanine + 2 NADP+ <=> 7-Cyano-7-carbaguanine + 2 NADPH + 2 H+ (R07605, EC 1.7.1.13). Catalysed by 7-cyano-7-deazaguanine reductase: queF (A4R40_03275).

Reaction sequence 24
(1) Phosphoenolpyruvate + D-Erythrose 4-phosphate <=> 2-Dehydro-3-deoxy-D-arabino-heptonate 7-phosphate. Phosphoenolpyruvate + D-Erythrose 4-phosphate + H2O <=> 2-Dehydro-3-deoxy-D-arabino-heptonate 7-phosphate + Orthophosphate (R01826, EC 2.5.1.54). Catalysed by 3-deoxy-7-phosphoheptulonate synthase: A4R40_06260, A4R40_07475, A4R40_13095.
(2) 2-Dehydro-3-deoxy-D-arabino-heptonate 7-phosphate <=> 3-Dehydroquinate. 2-Dehydro-3-deoxy-D-arabino-heptonate 7-phosphate <=> 3-Dehydroquinate + Orthophosphate (R03083, EC 4.2.3.4). Catalysed by 3-dehydroquinate synthase: aroB (A4R40_00440).
(3) 3-Dehydroquinate <=> 3-Dehydroshikimate. 3-Dehydroquinate <=> 3-Dehydroshikimate + H2O (R03084, EC 4.2.1.10). Catalysed by 3-dehydroquinate dehydratase II: A4R40_20215.
(4) 3-Dehydroshikimate <=> Shikimate. Shikimate + NADP+ <=> 3-Dehydroshikimate + NADPH + H+ (R02413, EC 1.1.1.25). Catalysed by shikimate dehydrogenase: A4R40_23300.
(5) Shikimate <=> Shikimate 3-phosphate. ATP + Shikimate <=> ADP + Shikimate 3-phosphate (R02412, EC 2.7.1.71). Catalysed by shikimate kinase: aroK (A4R40_00445), aroL (A4R40_06150).
(6) Shikimate 3-phosphate <=> 5-O-(1-Carboxyvinyl)-3-phosphoshikimate. Phosphoenolpyruvate + Shikimate 3-phosphate <=> Orthophosphate + 5-O-(1-Carboxyvinyl)-3-phosphoshikimate (R03460, EC 2.5.1.19). Catalysed by 3-phosphoshikimate 1-carboxyvinyltransferase: A4R40_08200, A4R40_13795, A4R40_13800.
(7) 5-O-(1-Carboxyvinyl)-3-phosphoshikimate <=> Chorismate. 5-O-(1-Carboxyvinyl)-3-phosphoshikimate <=> Chorismate + Orthophosphate (R01714, EC 4.2.3.5). Catalysed by chorismate synthase: A4R40_15925.

Reaction sequence 25
(1) D-Erythrose 4-phosphate <=> 4-Phospho-D-erythronate. D-Erythrose 4-phosphate + NAD+ + H2O <=> 4-Phospho-D-erythronate + NADH + H+ (R01825, EC 1.2.1.72). Catalysed by D-erythrose 4-phosphate dehydrogenase: gapA (A4R40_04770).
(2) 4-Phospho-D-erythronate <=> 2-Oxo-3-hydroxy-4-phosphobutanoate. 4-Phospho-D-erythronate + NAD+ <=> 2-Oxo-3-hydroxy-4-phosphobutanoate + NADH + H+ (R04210, EC 1.1.1.290). Catalysed by erythronate-4-phosphate dehydrogenase: A4R40_15855.
(3) 2-Oxo-3-hydroxy-4-phosphobutanoate <=> O-Phospho-4-hydroxy-L-threonine. O-Phospho-4-hydroxy-L-threonine + 2-Oxoglutarate <=> 2-Oxo-3-hydroxy-4-phosphobutanoate + L-Glutamate (R05085, EC 2.6.1.52). Catalysed by phosphoserine aminotransferase: A4R40_08195.
(4) O-Phospho-4-hydroxy-L-threonine <=> 2-Amino-3-oxo-4-phosphonooxybutyrate. O-Phospho-4-hydroxy-L-threonine + NAD+ <=> 2-Amino-3-oxo-4-phosphonooxybutyrate + NADH + H+ (R05681, EC 1.1.1.262). Catalysed by 4-hydroxythreonine-4-phosphate dehydrogenase: pdxA (A4R40_03015).
(5) 2-Amino-3-oxo-4-phosphonooxybutyrate <=> 3-Amino-2-oxopropyl phosphate. 2-Amino-3-oxo-4-phosphonooxybutyrate <=> 3-Amino-2-oxopropyl phosphate + CO2 (R07406, EC 1.1.1.262). Catalysed by 4-hydroxythreonine-4-phosphate dehydrogenase: pdxA.
(6) 3-Amino-2-oxopropyl phosphate <=> Pyridoxine phosphate. 3-Amino-2-oxopropyl phosphate + 1-Deoxy-D-xylulose 5-phosphate <=> Pyridoxine phosphate + Orthophosphate + 2 H2O (R05838, EC 2.6.99.2). Catalysed by pyridoxine 5-phosphate synthase: A4R40_16640.
(7) Pyridoxine phosphate <=> Pyridoxal phosphate. Pyridoxine phosphate + Oxygen <=> Hydrogen peroxide + Pyridoxal phosphate (R00278, EC 1.4.3.5). Catalysed by pyridoxamine 5'-phosphate oxidase: A4R40_12910.

Reaction sequence 26
(1) D-Fructose 6-phosphate <=> D-Glucosamine 6-phosphate. L-Glutamine + D-Fructose 6-phosphate <=> L-Glutamate + D-Glucosamine 6-phosphate (R00768, EC 2.6.1.16). Catalysed by glutamine---fructose-6-phosphate transaminase (isomerizing): A4R40_00165.
(2) D-Glucosamine 6-phosphate <=> alpha-D-Glucosamine 1-phosphate. alpha-D-Glucosamine 1-phosphate <=> D-Glucosamine 6-phosphate (R02060, EC 5.4.2.10). Catalysed by phosphoglucosamine mutase: glmM (A4R40_22450).
(3) alpha-D-Glucosamine 1-phosphate <=> N-Acetyl-alpha-D-glucosamine 1-phosphate. Acetyl-CoA + alpha-D-Glucosamine 1-phosphate <=> CoA + N-Acetyl-alpha-D-glucosamine 1-phosphate (R05332, EC 2.3.1.157). Catalysed by bifunctional UDP-N-acetylglucosamine pyrophosphorylase / glucosamine-1-phosphate N-acetyltransferase: glmU (A4R40_00170).
(4) N-Acetyl-alpha-D-glucosamine 1-phosphate <=> UDP-N-acetyl-alpha-D-glucosamine. UTP + N-Acetyl-alpha-D-glucosamine 1-phosphate <=> Diphosphate + UDP-N-acetyl-alpha-D-glucosamine (R00416, EC 2.7.7.23). Catalysed by bifunctional UDP-N-acetylglucosamine pyrophosphorylase / glucosamine-1-phosphate N-acetyltransferase: glmU.
(5) UDP-N-acetyl-alpha-D-glucosamine <=> UDP-N-acetyl-3-(1-carboxyvinyl)-D-glucosamine. Phosphoenolpyruvate + UDP-N-acetyl-alpha-D-glucosamine <=> UDP-N-acetyl-3-(1-carboxyvinyl)-D-glucosamine + Orthophosphate (R00660, EC 2.5.1.7). Catalysed by UDP-N-acetylglucosamine 1-carboxyvinyltransferase: A4R40_20010.
(6) UDP-N-acetyl-3-(1-carboxyvinyl)-D-glucosamine <=> UDP-N-acetylmuramate. UDP-N-acetylmuramate + NAD+ <=> UDP-N-acetyl-3-(1-carboxyvinyl)-D-glucosamine + NADH + H+ (R03191, EC 1.3.1.98). Catalysed by UDP-N-acetylmuramate dehydrogenase: murB (A4R40_23530). Alternatively: UDP-N-acetylmuramate + NADP+ <=> UDP-N-acetyl-3-(1-carboxyvinyl)-D-glucosamine + NADPH + H+ (R03192, EC 1.3.1.98). Catalysed by UDP-N-acetylmuramate dehydrogenase: murB.

Reaction sequence 27 (genes listed for only part of it)
(1) Oxaloacetate + Propanoyl-CoA <=> 2-Methylcitrate. 2-Methylcitrate + CoA <=> Propanoyl-CoA + Oxaloacetate + H2O (R00931, EC 2.3.3.5). Catalysed by 2-methylcitrate synthase: A4R40_17605.
(2) 2-Methylcitrate <=> 2-Methyl-trans-aconitate. Reaction R11263.
(3) 2-Methyl-trans-aconitate <=> (Z)-But-2-ene-1,2,3-tricarboxylate. Reaction R11264.
- Alternative to steps 2-3: 2-Methylcitrate <=> (Z)-But-2-ene-1,2,3-tricarboxylate. 2-Methylcitrate <=> (Z)-But-2-ene-1,2,3-tricarboxylate + H2O (R04424, EC 4.2.1.79). Catalysed by 2-methylcitrate dehydratase: prpD (A4R40_17600).
(4) (Z)-But-2-ene-1,2,3-tricarboxylate <=> (2S,3R)-3-Hydroxybutane-1,2,3-tricarboxylate. (2S,3R)-3-Hydroxybutane-1,2,3-tricarboxylate <=> (Z)-But-2-ene-1,2,3-tricarboxylate + H2O (R04425, EC 4.2.1.99). Catalysed by aconitate hydratase 2 / 2-methylisocitrate dehydratase: A4R40_17985; aconitate hydratase A / 2-methylisocitrate dehydratase: A4R40_12115.
(5) (2S,3R)-3-Hydroxybutane-1,2,3-tricarboxylate <=> Succinate. (2S,3R)-3-Hydroxybutane-1,2,3-tricarboxylate <=> Pyruvate + Succinate (R00409, EC 4.1.3.30). Catalysed by isocitrate/methylisocitrate lyase: A4R40_21775; methylisocitrate lyase: prpB (A4R40_17610).
(6) Succinate <=> Fumarate. Reaction R02164 (sdhA, sdhB, A4R40_07175, sdhD, A4R40_20460, A4R40_20465, A4R40_20470, A4R40_20475), as in step 8 of reaction sequence 5.
(7) Fumarate <=> (S)-Malate. Reaction R01082 (fumC), as in step 9 of reaction sequence 5.
(8) (S)-Malate <=> Oxaloacetate. Reaction R00342 (A4R40_22520), as in step 10 of reaction sequence 5.

Reaction sequence 28
(1) Chorismate <=> Anthranilate. Chorismate + Ammonia <=> Anthranilate + Pyruvate + H2O (R00985, EC 4.1.3.27). Catalysed by anthranilate synthase component I: A4R40_12260; anthranilate synthase component II: A4R40_12265. Alternatively: Chorismate + L-Glutamine <=> Anthranilate + Pyruvate + L-Glutamate (R00986, EC 4.1.3.27). Catalysed by anthranilate synthase component I: A4R40_12260; anthranilate synthase component II: A4R40_12265.
(2) Anthranilate <=> N-(5-Phospho-D-ribosyl)anthranilate. N-(5-Phospho-D-ribosyl)anthranilate + Diphosphate <=> Anthranilate + 5-Phospho-alpha-D-ribose 1-diphosphate (R01073, EC 2.4.2.18). Catalysed by anthranilate phosphoribosyltransferase: A4R40_12270.
(3) N-(5-Phospho-D-ribosyl)anthranilate <=> 1-(2-Carboxyphenylamino)-1-deoxy-D-ribulose 5-phosphate (R03509, EC 5.3.1.24). Catalysed by indole-3-glycerol phosphate synthase / phosphoribosylanthranilate isomerase: A4R40_12275; phosphoribosyl isomerase A: A4R40_03985.
(4) 1-(2-Carboxyphenylamino)-1-deoxy-D-ribulose 5-phosphate <=> Indoleglycerol phosphate. 1-(2-Carboxyphenylamino)-1-deoxy-D-ribulose 5-phosphate <=> Indoleglycerol phosphate + CO2 + H2O (R03508, EC 4.1.1.48). Catalysed by indole-3-glycerol phosphate synthase / phosphoribosylanthranilate isomerase: A4R40_12275.
(5) Indoleglycerol phosphate <=> L-Tryptophan. L-Serine + Indoleglycerol phosphate <=> L-Tryptophan + D-Glyceraldehyde 3-phosphate + H2O (R02722, EC 4.2.1.20). Catalysed by tryptophan synthase alpha chain: A4R40_12285; tryptophan synthase beta chain: A4R40_12280.

Reaction sequence 29
(1) Acetyl-CoA + Oxaloacetate <=> Citrate. Reaction R00351 (gltA, A4R40_15670, A4R40_17605), as in step 1 of reaction sequence 5.
(2) Citrate <=> cis-Aconitate. Reaction R01325 (A4R40_12115, A4R40_17985), as in step 2 of reaction sequence 5.
(3) cis-Aconitate <=> Isocitrate. Reaction R01900 (A4R40_12115, A4R40_17985), as in step 2 of reaction sequence 5.
(4) Isocitrate <=> Glyoxylate. Isocitrate <=> Succinate + Glyoxylate (R00479, EC 4.1.3.1). Catalysed by isocitrate/methylisocitrate lyase: A4R40_21775.
(5) Acetyl-CoA + Glyoxylate <=> (S)-Malate. (S)-Malate + CoA <=> Acetyl-CoA + H2O + Glyoxylate (R00472, EC 2.3.3.9). Catalysed by malate synthase: A4R40_21780.
(6) (S)-Malate <=> Oxaloacetate. Reaction R00342 (A4R40_22520), as in step 10 of reaction sequence 5.

Reaction sequence 30 (genes listed for only part of it)
(1) Geranylgeranyl diphosphate <=> Prephytoene diphosphate. 2 Geranylgeranyl diphosphate <=> Diphosphate + Prephytoene diphosphate (R02065, EC 2.5.1.32). Catalysed by 15-cis-phytoene synthase: A4R40_21520.
(2) Prephytoene diphosphate <=> 15-cis-Phytoene. Prephytoene diphosphate <=> Diphosphate + 15-cis-Phytoene (R04218, EC 2.5.1.32). Catalysed by 15-cis-phytoene synthase: A4R40_21520.
(3) 15-cis-Phytoene <=> 15,9'-dicis-Phytofluene. Reaction R09653.
(4) 15,9'-dicis-Phytofluene <=> 9,15,9'-tricis-zeta-Carotene. Reaction R09654.
(5) 9,15,9'-tricis-zeta-Carotene <=> 9,9'-dicis-zeta-Carotene. Reaction R09655.
(6) 9,9'-dicis-zeta-Carotene <=> 7,9,9'-tricis-Neurosporene. Reaction R09656.
(7) 7,9,9'-tricis-Neurosporene <=> 7,9,7',9'-tetracis-Lycopene. Reaction R09658.
(8) 7,9,7',9'-tetracis-Lycopene <=> Lycopene. Reaction R07512.
(9) From the product of step 2: 15-cis-Phytoene <=> all-trans-Phytofluene. 15-cis-Phytoene + Acceptor <=> all-trans-Phytofluene + Reduced acceptor (R09692, EC 1.3.99.28, 1.3.99.29, 1.3.99.31). Catalysed by phytoene desaturase: A4R40_21515.
(10) all-trans-Phytofluene <=> all-trans-zeta-Carotene. all-trans-Phytofluene + Acceptor <=> all-trans-zeta-Carotene + Reduced acceptor (R04787, EC 1.3.99.28, 1.3.99.29, 1.3.99.31). Catalysed by phytoene desaturase: A4R40_21515.
(11) all-trans-zeta-Carotene <=> all-trans-Neurosporene. all-trans-zeta-Carotene + Reduced acceptor + Oxygen <=> all-trans-Neurosporene + 2 H2O + Acceptor (R04798, EC 1.3.99.26, 1.3.99.28, 1.3.99.31). Catalysed by phytoene desaturase: A4R40_21515.
(12) all-trans-Neurosporene <=> Lycopene. all-trans-Neurosporene + Reduced acceptor + Oxygen <=> Lycopene + Acceptor + 2 H2O (R04800, EC 1.3.99.26, 1.3.99.31). Catalysed by phytoene desaturase: A4R40_21515.

Reaction sequence 31
(1) UDP <=> dUDP. Reaction R02018 (A4R40_06395, A4R40_15250, A4R40_06390, A4R40_15255), as in step 7 of reaction sequence 19.
(2) dUDP <=> dUTP. Reaction R02331 (A4R40_06855, A4R40_11985), as in step 8 of reaction sequence 19.
(3) dUTP <=> dUMP. dUTP + H2O <=> dUMP + Diphosphate (R02100, EC 3.6.1.23). Catalysed by dUTP diphosphatase: A4R40_24195.
(4) dUMP <=> dTMP. dUMP + 5,10-Methylenetetrahydrofolate <=> Dihydrofolate + dTMP (R02101, EC 2.1.1.45). Catalysed by thymidylate synthase: A4R40_03075.
(5) dTMP <=> dTDP. ATP + dTMP <=> ADP + dTDP (R02094, EC 2.7.4.9). Catalysed by dTMP kinase: A4R40_04675, A4R40_14100.
(6) dTDP <=> dTTP. ATP + dTDP <=> ADP + dTTP (R02093, EC 2.7.4.6). Catalysed by nucleoside-diphosphate kinase: A4R40_06855, A4R40_11985.

Reaction sequence 32
(1) Ammonia <=> L-Glutamine. ATP + L-Glutamate + Ammonia <=> ADP + Orthophosphate + L-Glutamine (R00253, EC 6.3.1.2). Catalysed by glutamine synthetase: glnA (A4R40_01160).
(2) L-Glutamine <=> Carbamoyl phosphate. 2 ATP + L-Glutamine + HCO3- + H2O <=> 2 ADP + Orthophosphate + L-Glutamate + Carbamoyl phosphate (R00575, EC 6.3.5.5). Catalysed by carbamoyl-phosphate synthase large subunit: carB (A4R40_02985); carbamoyl-phosphate synthase small subunit: A4R40_02980.
(3) Carbamoyl phosphate <=> L-Citrulline. Carbamoyl phosphate + L-Ornithine <=> Orthophosphate + L-Citrulline (R01398, EC 2.1.3.3). Catalysed by ornithine carbamoyltransferase: A4R40_22230.
(4) L-Citrulline <=> N-(L-Arginino)succinate. ATP + L-Citrulline + L-Aspartate <=> AMP + Diphosphate + N-(L-Arginino)succinate (R01954, EC 6.3.4.5). Catalysed by argininosuccinate synthase: A4R40_22620, A4R40_23605.
(5) N-(L-Arginino)succinate <=> L-Arginine. N-(L-Arginino)succinate <=> Fumarate + L-Arginine (R01086, EC 4.3.2.1). Catalysed by argininosuccinate lyase: A4R40_23600.
(6) L-Arginine <=> CO2 + Ammonia. L-Arginine + 2 H2O <=> L-Ornithine + CO2 + 2 Ammonia (R13308, EC 3.5.3.27). Catalysed by arginine dihydrolase: A4R40_22615.

Reaction sequence 33
(1) L-Glutamate <=> N-Acetyl-L-glutamate. Acetyl-CoA + L-Glutamate <=> CoA + N-Acetyl-L-glutamate (R00259, EC 2.3.1.1). Catalysed by amino-acid N-acetyltransferase: A4R40_03180.
(2) N-Acetyl-L-glutamate <=> N-Acetyl-L-glutamate 5-phosphate. ATP + N-Acetyl-L-glutamate <=> ADP + N-Acetyl-L-glutamate 5-phosphate (R02649, EC 2.7.2.8). Catalysed by acetylglutamate kinase: A4R40_23610.
(3) N-Acetyl-L-glutamate 5-phosphate <=> N-Acetyl-L-glutamate 5-semialdehyde. N-Acetyl-L-glutamate 5-semialdehyde + Orthophosphate + NADP+ <=> N-Acetyl-L-glutamate 5-phosphate + NADPH + H+ (R03443, EC 1.2.1.38). Catalysed by N-acetyl-gamma-glutamyl-phosphate reductase: A4R40_23615.
(4) N-Acetyl-L-glutamate 5-semialdehyde <=> N-Acetylornithine. N-Acetylornithine + 2-Oxoglutarate <=> N-Acetyl-L-glutamate 5-semialdehyde + L-Glutamate (R02283, EC 2.6.1.11). Catalysed by acetylornithine/N-succinyldiaminopimelate aminotransferase: argD.
(5) N-Acetylornithine <=> L-Ornithine. N-Acetylornithine + H2O <=> Acetate + L-Ornithine (R00669, EC 3.5.1.16). Catalysed by acetylornithine deacetylase: A4R40_23620.

Reaction sequence 34
(1) IMP <=> Xanthosine 5'-phosphate. IMP + NAD+ + H2O <=> Xanthosine 5'-phosphate + NADH + H+ (R01130, EC 1.1.1.205). Catalysed by IMP dehydrogenase: A4R40_13510.
(2) Xanthosine 5'-phosphate <=> GMP. ATP + Xanthosine 5'-phosphate + Ammonia <=> AMP + Diphosphate + GMP (R01230, EC 6.3.5.2). Catalysed by GMP synthase (glutamine-hydrolysing): guaA (A4R40_13505). Alternatively: ATP + Xanthosine 5'-phosphate + L-Glutamine + H2O <=> AMP + Diphosphate + GMP + L-Glutamate (R01231, EC 6.3.5.2). Catalysed by GMP synthase (glutamine-hydrolysing): guaA.
(3) GMP <=> GDP. ATP + GMP <=> ADP + GDP (R00332, EC 2.7.4.8). Catalysed by guanylate kinase: A4R40_01340.
(4) GDP <=> GTP. ATP + GDP <=> ADP + GTP (R00330, EC 2.7.4.6). Catalysed by nucleoside-diphosphate kinase: A4R40_06855, A4R40_11985.

Reaction sequence 35
(1) UMP <=> UDP. ATP + UMP <=> ADP + UDP (R00158, EC 2.7.4.22). Catalysed by uridylate kinase: A4R40_03340.
(2) UDP <=> UTP. ATP + UDP <=> ADP + UTP (R00156, EC 2.7.4.6). Catalysed by nucleoside-diphosphate kinase: A4R40_06855, A4R40_11985.
(3) UTP <=> CTP. ATP + UTP + Ammonia <=> ADP + Orthophosphate + CTP (R00571, EC 6.3.4.2). Catalysed by CTP synthase: pyrG (A4R40_04555). Alternatively: ATP + UTP + L-Glutamine + H2O <=> ADP + Orthophosphate + CTP + L-Glutamate (R00573, EC 6.3.4.2). Catalysed by CTP synthase: pyrG.
(4) CTP <=> CDP. ATP + CDP <=> ADP + CTP (R00570, EC 2.7.4.6). Catalysed by nucleoside-diphosphate kinase: A4R40_06855, A4R40_11985.

Reaction sequence 36
(1) D-Glucuronate <=> D-Fructuronate (R01482, EC 5.3.1.12). Catalysed by glucuronate isomerase: A4R40_00855.
(2) D-Fructuronate <=> D-Mannonate. D-Mannonate + NAD+ <=> D-Fructuronate + NADH + H+ (R02454, EC 1.1.1.57). Catalysed by fructuronate reductase: A4R40_00850.

This pathway is Metabolic pathways - Photorhabdus laumondii subsp. laumondii DSPV002N.
KEGG pathway plum01100
